One subsystem of SRR9205884.asm1 (Gibbons-Lab/2021_microbiome_course_data), a genome-scale metabolic model of an organism or community that the file does not name: 20 reactions and 8 genes.
The model file names no subsystems; reactions are grouped by the subsystem or pathway that their identifiers have in BiGG, VMH, KEGG or MetaCyc, so a group may be only a fragment of its pathway.

1. DATP:cytidine 5'-phosphotransferase, EC 2.7.1.48
   Cytidine + DATP => CMP + DADP + H+  (cytosol)
   Genes: k141_45_19

2. DATP:uridine 5'-phosphotransferase, EC 2.7.1.48
   DATP + Uridine => DADP + H+ + UMP  (cytosol)
   Genes: k141_45_19

3. DCMP deaminase, EC 3.5.4.12
   DCMP + H2O + H+ => DUMP + Ammonium  (cytosol)
   Genes: k141_48_140 or k141_62_74

4. DGTP:cytidine 5'-phosphotransferase, EC 2.7.1.48
   Cytidine + DGTP => CMP + DGDP + H+  (cytosol)
   Genes: k141_45_19

5. DGTP:uridine 5'-phosphotransferase, EC 2.7.1.48
   DGTP + Uridine => DGDP + H+ + UMP  (cytosol)
   Genes: k141_45_19

6. Dihydropyrimidinase, EC 3.5.2.2
   5,6-dihydrouracil + H2O => N-Carbamoyl-beta-alanine + H+  (cytosol)
   Genes: k141_49_205

7. Beta-ureidopropionase, EC 3.5.1.6
   N-Carbamoyl-beta-alanine + H2O + 2 H+ => Beta-Alanine + CO2 + Ammonium  (cytosol)
   Genes: k141_70_156

8. DTTP:cytidine 5'-phosphotransferase, EC 2.7.1.48
   Cytidine + DTTP => CMP + DTDP + H+  (cytosol)
   Genes: k141_45_19

9. DTTP:uridine 5'-phosphotransferase, EC 2.7.1.48
   DTTP + Uridine => DTDP + H+ + UMP  (cytosol)
   Genes: k141_45_19

10. RNTR3_2
   CTP + Reduced FMN => DCTP + FMN C17H19N4O9P + H2O  (cytosol)
   Genes: k141_63_197

11. DCTP:cytidine 5'-phosphotransferase, EC 2.7.1.48
   Cytidine + DCTP => CMP + DCDP + H+  (cytosol)
   Genes: k141_45_19

12. DCTP:uridine 5'-phosphotransferase, EC 2.7.1.48
   DCTP + Uridine => DCDP + H+ + UMP  (cytosol)
   Genes: k141_45_19

13. RNTR4_2
   Reduced FMN + UTP => DUTP + FMN C17H19N4O9P + H2O  (cytosol)
   Genes: k141_63_197

14. DUTP:cytidine 5'-phosphotransferase, EC 2.7.1.48
   Cytidine + DUTP <=> CMP + DUDP + H+  (cytosol)
   Genes: k141_45_19

15. DUTP:uridine 5'-phosphotransferase, EC 2.7.1.48
   DUTP + Uridine => DUDP + H+ + UMP  (cytosol)
   Genes: k141_45_19

16. UTP:cytidine 5'-phosphotransferase, EC 2.7.1.48
   Cytidine + UTP => CMP + H+ + UDP  (cytosol)
   Genes: k141_45_19

17. UTP:uridine 5'-phosphotransferase, EC 2.7.1.48
   Uridine + UTP => H+ + UDP + UMP  (cytosol)
   Genes: k141_45_19

18. ITP:cytidine 5'-phosphotransferase, EC 2.7.1.48
   Cytidine + ITP => CMP + H+ + IDP  (cytosol)
   Genes: k141_45_19 or k141_49_271

19. Pyruvate kinase(5), EC 2.7.1.40
   H+ + IDP + Phosphoenolpyruvate => ITP + Pyruvate  (cytosol)
   Genes: k141_23_62

20. Uridine kinase (ITP:Uridine), EC 2.7.1.48
   ITP + Uridine => H+ + IDP + UMP  (cytosol)
   Genes: k141_45_19 or k141_49_271

Subsystem: Pyrimidine metabolism